workspaceWorkingMsiModel25Aug (franciscozorrilla/Chalmers-iGEM2018): Chondroitin sulfate degradation
Organism: an organism or community that the file does not name
40 reactions.

1. HMR_7501
   chondroitin sulfate A (GalNAc4S-GlcA) proteoglycan + H2O → [protein]-L-serine + chondroitin sulfate A (GalNAc4S-GlcA), free chain  (system)

2. HMR_7502, EC 3.1.6.12
   chondroitin sulfate A (GalNAc4S-GlcA), free chain + H2O → chondroitin sulfate A (GalNAc4S-GlcA), degradation product 1 + sulfate  (system)

3. HMR_7504, EC 3.2.1.52
   chondroitin sulfate A (GalNAc4S-GlcA), degradation product 1 + H2O → chondroitin sulfate A (GalNAc4S-GlcA), degradation product 2 + N-acetylgalactosamine  (system)

4. HMR_7505, EC 3.2.1.31
   chondroitin sulfate A (GalNAc4S-GlcA), degradation product 2 + H2O → chondroitin sulfate A (GalNAc4S-GlcA), degradation product 3 + glucuronate  (system)

5. HMR_7506, EC 3.1.6.12
   chondroitin sulfate A (GalNAc4S-GlcA), degradation product 3 + H2O → chondroitin sulfate A (GalNAc4S-GlcA), degradation product 4 + sulfate  (system)

6. HMR_7507, EC 3.2.1.35, 3.2.1.52
   chondroitin sulfate A (GalNAc4S-GlcA), degradation product 4 + H2O → chondroitin sulfate A (GalNAc4S-GlcA), degradation product 5 + N-acetylgalactosamine  (system)

7. HMR_7503, EC 3.2.1.35, 3.2.1.52
   chondroitin sulfate A (GalNAc4S-GlcA), free chain + 2 H2O → chondroitin sulfate A (GalNAc4S-GlcA), degradation product 2 + N-acetylgalactosamine + sulfate  (system)

8. HMR_7513
   chondroitin sulfate B - dermatan sulfate (IdoA2S-GalNAc4S) proteoglycan + H2O → [protein]-L-serine + chondroitin sulfate B - dermatan sulfate (IdoA2S-GalNAc4S), free chain  (system)

9. HMR_7514, EC 3.1.6.12
   chondroitin sulfate B - dermatan sulfate (IdoA2S-GalNAc4S), free chain + H2O → chondroitin sulfate B - dermatan sulfate (IdoA2S-GalNAc4S), degradation product 1 + sulfate  (system)

10. HMR_7516, EC 3.2.1.52
   chondroitin sulfate B - dermatan sulfate (IdoA2S-GalNAc4S), degradation product 1 + H2O → chondroitin sulfate B - dermatan sulfate (IdoA2S-GalNAc4S), degradation product 2 + N-acetylgalactosamine  (system)

11. HMR_7517, EC 3.1.6.13
   chondroitin sulfate B - dermatan sulfate (IdoA2S-GalNAc4S), degradation product 2 + H2O → chondroitin sulfate B - dermatan sulfate (IdoA2S-GalNAc4S), degradation product 3 + sulfate  (system)

12. HMR_7518, EC 3.2.1.76
   chondroitin sulfate B - dermatan sulfate (IdoA2S-GalNAc4S), degradation product 3 + H2O → chondroitin sulfate A (GalNAc4S-GlcA), degradation product 3 + L-iduronic acid  (system)

13. HMR_7515, EC 3.2.1.35, 3.2.1.52
   chondroitin sulfate B - dermatan sulfate (IdoA2S-GalNAc4S), free chain + 2 H2O → chondroitin sulfate B - dermatan sulfate (IdoA2S-GalNAc4S), degradation product 2 + N-acetylgalactosamine + sulfate  (system)

14. HMR_7525
   chondroitin sulfate C (GalNAc6S-GlcA) proteoglycan + H2O → [protein]-L-serine + chondroitin sulfate C (GalNAc6S-GlcA), free chain  (system)

15. HMR_7526, EC 3.1.6.4, 3.2.1.18, 3.2.1.23, 3.4.16.5
   chondroitin sulfate C (GalNAc6S-GlcA), free chain + H2O → chondroitin sulfate C (GalNAc6S-GlcA), degradation product 1 + sulfate  (system)

16. HMR_7528, EC 3.2.1.52
   chondroitin sulfate C (GalNAc6S-GlcA), degradation product 1 + H2O → chondroitin sulfate C (GalNAc6S-GlcA), degradation product 2 + N-acetylgalactosamine  (system)

17. HMR_7529, EC 3.2.1.31
   chondroitin sulfate C (GalNAc6S-GlcA), degradation product 2 + H2O → chondroitin sulfate C (GalNAc6S-GlcA), degradation product 3 + glucuronate  (system)

18. HMR_7530, EC 3.1.6.4, 3.2.1.18, 3.2.1.23, 3.4.16.5
   chondroitin sulfate C (GalNAc6S-GlcA), degradation product 3 + H2O → chondroitin sulfate C (GalNAc6S-GlcA), degradation product 4 + sulfate  (system)

19. HMR_7532, EC 3.2.1.52
   chondroitin sulfate C (GalNAc6S-GlcA), degradation product 4 + H2O → chondroitin sulfate C (GalNAc6S-GlcA), degradation product 5 + N-acetylgalactosamine  (system)

20. HMR_7531, EC 3.2.1.52
   chondroitin sulfate C (GalNAc6S-GlcA), degradation product 3 + 2 H2O → chondroitin sulfate C (GalNAc6S-GlcA), degradation product 5 + N-acetylgalactosamine + sulfate  (system)

21. HMR_7527, EC 3.2.1.52
   chondroitin sulfate C (GalNAc6S-GlcA), free chain + 2 H2O → chondroitin sulfate C (GalNAc6S-GlcA), degradation product 2 + N-acetylgalactosamine + sulfate  (system)

22. HMR_7541
   chondroitin sulfate D (GlcNAc6S-GlcA2S) proteoglycan + H2O → [protein]-L-serine + chondroitin sulfate D (GlcNAc6S-GlcA2S), free chain  (system)

23. HMR_7542, EC 3.1.6.4, 3.2.1.18, 3.2.1.23, 3.4.16.5
   chondroitin sulfate D (GlcNAc6S-GlcA2S), free chain + H2O → chondroitin sulfate D (GlcNAc6S-GlcA2S), degradation product 1 + sulfate  (system)

24. HMR_7544, EC 3.2.1.52
   chondroitin sulfate D (GlcNAc6S-GlcA2S), degradation product 1 + H2O → chondroitin sulfate D (GlcNAc6S-GlcA2S), degradation product 2 + N-acetylgalactosamine  (system)

25. HMR_7545
   chondroitin sulfate D (GlcNAc6S-GlcA2S), degradation product 2 + H2O → chondroitin sulfate D (GlcNAc6S-GlcA2S), degradation product 3 + sulfate  (system)

26. HMR_7546, EC 3.2.1.31
   chondroitin sulfate D (GlcNAc6S-GlcA2S), degradation product 3 + H2O → chondroitin sulfate D (GlcNAc6S-GlcA2S), degradation product 4 + glucuronate  (system)

27. HMR_7547, EC 3.1.6.4, 3.2.1.18, 3.2.1.23, 3.4.16.5
   chondroitin sulfate D (GlcNAc6S-GlcA2S), degradation product 4 + H2O → chondroitin sulfate D (GlcNAc6S-GlcA2S), degradation product 5 + sulfate  (system)

28. HMR_7549, EC 3.2.1.52
   chondroitin sulfate D (GlcNAc6S-GlcA2S), degradation product 5 + H2O → chondroitin sulfate D (GlcNAc6S-GlcA2S), degradation product 6 + N-acetylgalactosamine  (system)

29. HMR_7548, EC 3.2.1.52
   chondroitin sulfate D (GlcNAc6S-GlcA2S), degradation product 4 + 2 H2O → chondroitin sulfate D (GlcNAc6S-GlcA2S), degradation product 6 + N-acetylgalactosamine + sulfate  (system)

30. HMR_7543, EC 3.2.1.52
   chondroitin sulfate D (GlcNAc6S-GlcA2S), free chain + 2 H2O → chondroitin sulfate D (GlcNAc6S-GlcA2S), degradation product 2 + N-acetylgalactosamine + sulfate  (system)

31. HMR_7557
   chondroitin sulfate E (GalNAc4,6diS-GlcA) proteoglycan + H2O → [protein]-L-serine + chondroitin sulfate E (GalNAc4,6diS-GlcA), free chain  (system)

32. HMR_7558, EC 3.1.6.12
   chondroitin sulfate E (GalNAc4,6diS-GlcA), free chain + H2O → chondroitin sulfate E (GalNAc4,6diS-GlcA), degradation product 1 + sulfate  (system)

33. HMR_7560, EC 3.1.6.4, 3.2.1.18, 3.2.1.23, 3.4.16.5
   chondroitin sulfate E (GalNAc4,6diS-GlcA), degradation product 1 + H2O → chondroitin sulfate E (GalNAc4,6diS-GlcA), degradation product 2 + sulfate  (system)

34. HMR_7561, EC 3.2.1.52
   chondroitin sulfate E (GalNAc4,6diS-GlcA), degradation product 2 + H2O → chondroitin sulfate E (GalNAc4,6diS-GlcA), degradation product 3 + N-acetylgalactosamine  (system)

35. HMR_7562, EC 3.2.1.31
   chondroitin sulfate E (GalNAc4,6diS-GlcA), degradation product 3 + H2O → chondroitin sulfate E (GalNAc4,6diS-GlcA), degradation product 4 + glucuronate  (system)

36. HMR_7563, EC 3.2.1.52
   chondroitin sulfate E (GalNAc4,6diS-GlcA), degradation product 4 + 3 H2O → chondroitin sulfate E (GalNAc4,6diS-GlcA), degradation product 7 + N-acetylgalactosamine + 2 sulfate  (system)

37. HMR_7564, EC 3.1.6.12
   chondroitin sulfate E (GalNAc4,6diS-GlcA), degradation product 4 + H2O → chondroitin sulfate E (GalNAc4,6diS-GlcA), degradation product 5 + sulfate  (system)

38. HMR_7565, EC 3.4.16.5, 3.2.1.35, 3.1.6.4, 3.2.1.23
   chondroitin sulfate E (GalNAc4,6diS-GlcA), degradation product 5 + H2O → chondroitin sulfate E (GalNAc4,6diS-GlcA), degradation product 6 + sulfate  (system)

39. HMR_7566, EC 3.2.1.52
   chondroitin sulfate E (GalNAc4,6diS-GlcA), degradation product 6 + H2O → chondroitin sulfate E (GalNAc4,6diS-GlcA), degradation product 7 + N-acetylgalactosamine  (system)

40. HMR_7559, EC 3.2.1.35, 3.2.1.52
   chondroitin sulfate E (GalNAc4,6diS-GlcA), free chain + 3 H2O → chondroitin sulfate E (GalNAc4,6diS-GlcA), degradation product 3 + N-acetylgalactosamine + 2 sulfate  (system)